AGORA2 Parabacteroides distasonis CL03T12C09: Vitamin B12 metabolism
Organism: Parabacteroides distasonis CL03T12C09
29 reactions and 20 genes.
Reactions are grouped by the subsystem they have in other AGORA2 strains.

1. Cobinamide adenyltransferase (CBIAT), EC 2.5.1.17
   ATP + Cobinamide + H+ <=> Adenosyl cobinamide + triphosphate(5-)  (cytoplasm)
   MetaNetX MNXR81868

2. Adenosyl cobinamide kinase (ADOCBIK), EC 2.7.1.156
   Adenosyl cobinamide + ATP => Adenosyl cobinamide phosphate + ADP + H+  (cytoplasm)
   Genes: HMPREF1075_RS03235
   MetaNetX MNXR81559

3. Adenosyl cobinamide phosphate guanyltransferase (ACBIPGT), EC 2.7.1.156
   Adenosyl cobinamide phosphate + GTP + H+ => Adenosine-GDP-cobinamide + Diphosphate  (cytoplasm)
   Genes: 999416.3.646_35.peg
   MetaNetX MNXR356

4. Adenosylcobalamin 5-phosphate synthase (ADOCBLS), EC 3.1.3.73
   Adenosine-GDP-cobinamide + N1-(alpha-D-ribosyl)-5,6-dimethylbenzimidazole => Adenosylcobalamin + GMP + H+  (cytoplasm)
   Genes: 999416.3.644_37.peg
   MetaNetX MNXR81563

5. cob(I)alamin adenosyltransferase (CBLAT), EC 2.5.1.17
   ATP + Cob(I)alamin + H+ <=> Adenosylcobalamin + triphosphate(5-)  (cytoplasm)
   MetaNetX MNXR81874

6. Adenosyl cobinamide kinase (GTP) (ADOCBIK2), EC 2.7.1.156
   Adenosyl cobinamide + GTP => Adenosyl cobinamide phosphate + GDP + H+  (cytoplasm)
   Genes: HMPREF1075_RS03235
   MetaNetX MNXR85460

7. precorrin-3B C17-methyltransferase (CPC3MT), EC 2.1.1.131
   S-Adenosyl-L-methionine + cobalt-precorrin 3 => S-Adenosyl-L-homocysteine + cobalt-precorrin 4  (cytoplasm)
   Genes: 999416.3.1597_9_24.peg or 999416.3.1599_9.peg
   MetaNetX MNXR68567

8. Precorrin-5 C1-methyltransferase, step 2 (CPC5MT2)
   S-Adenosyl-L-methionine + Cobalt-precorrin-5b => S-Adenosyl-L-homocysteine + cobalt-precorrin 6  (cytoplasm)
   Genes: 999416.3.1600_15_13.peg
   MetaNetX MNXR71638

9. precorrin-6A reductase (CPC6R), EC 1.3.1.54
   cobalt-precorrin 6 + H+ + NADPH => cobalt-dihydro-precorrin 6 + NADP+  (cytoplasm)
   Genes: 999416.3.1600_15_13.peg
   MetaNetX MNXR82030

10. precorrin-6Y C5,15-methyltransferase (decarboxylating) (CPC6MT), EC 2.1.1.132
   2 S-Adenosyl-L-methionine + cobalt-dihydro-precorrin 6 => 2 S-Adenosyl-L-homocysteine + CO2 + cobalt-precorrin 8 + H+  (cytoplasm)
   Genes: 999416.3.1598_21_17.peg
   MetaNetX MNXR71639

11. precorrin-8X methylmutase (CPC8MM), EC 5.4.1.2
   cobalt-precorrin 8 <=> Cobyrinate  (cytoplasm)
   Genes: 999416.3.1597_9_24.peg
   MetaNetX MNXR82041

12. Cob(II)yrinate a,c-diamide synthase (glutamine-hydrolysing) (CYRDAS), EC 6.3.1.-
   2 ATP + Cobyrinate + 2 L-glutamine + H2O => 2 ADP + Cob(II)yrinate a,c diamide + 2 L-glutamate + H+ + Diphosphate  (cytoplasm)
   Genes: 999416.3.1824_27.peg
   MetaNetX MNXR82083

13. Oxygen Independent coproporphyrinogen-III oxidase (CPPPGO2), EC 1.3.99.22
   2 S-Adenosyl-L-methionine + Coproporphyrinogen III => 2 CO2 + 2 5-Deoxyadenosine + 2 L-methionine + Protoporphyrinogen IX  (cytoplasm)
   MetaNetX MNXR1273

14. cob(I)yrinic acid a,c-diamide adenosyltransferase (CYRDAAT), EC 2.5.1.17
   ATP + Cob(I)yrinate a,c diamide + H+ => Adenosyl cobyrinate diamide + triphosphate(5-)  (cytoplasm)
   Genes: 999416.3.1431_31.peg or 999416.3.3171_30.peg
   MetaNetX MNXR82082

15. precorrin-3B C17-methyltransferase (PC17M), EC 2.1.1.131
   S-Adenosyl-L-methionine + Precorrin 3B => S-Adenosyl-L-homocysteine + 3 H+ + Precorrin 4  (cytoplasm)
   Genes: 999416.3.1597_9_24.peg or 999416.3.1599_9.peg
   MetaNetX MNXR4114

16. precorrin-4 C11-methyltransferase (PC11M), EC 2.1.1.133
   S-Adenosyl-L-methionine + Precorrin 4 => S-Adenosyl-L-homocysteine + H+ + Precorrin 5  (cytoplasm)
   Genes: 999416.3.1599_9.peg
   MetaNetX MNXR4113

17. precorrin-6A reductase (PC6AR), EC 1.3.1.54
   H+ + NADPH + Precorrin 6A => NADP+ + Precorrin 6B  (cytoplasm)
   Genes: 999416.3.1600_15_13.peg
   MetaNetX MNXR83575

18. precorrin-6Y C5,15-methyltransferase (decarboxylating) (PC6YM), EC 2.1.1.132
   2 S-Adenosyl-L-methionine + Precorrin 6B => 2 S-Adenosyl-L-homocysteine + CO2 + 2 H+ + Precorrin 8  (cytoplasm)
   Genes: 999416.3.1598_21_17.peg
   MetaNetX MNXR82040

19. precorrin-8X methylmutase (PC8XM), EC 5.4.1.2
   H+ + Precorrin 8 => Hydrogenobyrinate  (cytoplasm)
   Genes: 999416.3.1597_9_24.peg
   MetaNetX MNXR83577

20. Coenzyme B12 biosynthesis/Uroporphyrinogen III to Coenzyme B12 (COBB)
   2 ATP + 2 L-glutamine + 2 H2O + Hydrogenobyrinate => 2 ADP + 2 L-glutamate + 2 H+ + Hydrogenobyrinate a,c diamide + 2 phosphate  (cytoplasm)
   Genes: WP_029257277.1
   MetaNetX MNXR34129

21. Hydrogenobyrinate  <=> Hydrogenobyrinate a,c diamide (R05224), EC 6.3.5.9, 6.3.5.11
   2 ATP + 2 L-glutamine + H2O + Hydrogenobyrinate => 2 ADP + 2 L-glutamate + H+ + Hydrogenobyrinate a,c diamide + Diphosphate  (cytoplasm)
   Genes: 999416.3.1824_27.peg
   MetaNetX MNXR69835

22. alpha-ribazole 5-phosphate phosphatase (RZ5PP), EC 3.1.3.-
   N1-(5-Phospho-alpha-D-ribosyl)-5,6-dimethylbenzimidazole + H2O => phosphate + N1-(alpha-D-ribosyl)-5,6-dimethylbenzimidazole  (cytoplasm)
   Genes: HMPREF1075_RS03220
   MetaNetX MNXR4671

23. threonine-phosphate decarboxylase (THRPD), EC 4.1.1.81
   H+ + L-Threonine O-3-phosphate => D-1-Aminopropan-2-ol O-phosphate + CO2  (cytoplasm)
   Genes: 999416.3.112.peg
   MetaNetX MNXR5061

24. adenosylcobinamide-phosphate synthase (ADCPS2), EC 6.3.1.10
   adenosyl-cobyric acid + D-1-Aminopropan-2-ol O-phosphate + ATP => Adenosyl cobinamide phosphate + ADP + H+ + phosphate  (cytoplasm)
   Genes: 999416.3.648_33.peg
   MetaNetX MNXR469

25. uroporphyrinogen methyltransferase (UPP3MT), EC 2.1.1.107
   2 S-Adenosyl-L-methionine + Uroporphyrinogen III => 2 S-Adenosyl-L-homocysteine + dihydrosirohydrochlorin + H+  (cytoplasm)
   MetaNetX MNXR5286

26. precorrin-2 C20-methyltransferase (PC20M), EC 2.1.1.130
   S-Adenosyl-L-methionine + dihydrosirohydrochlorin => S-Adenosyl-L-homocysteine + H+ + Precorrin 3 A  (cytoplasm)
   Genes: 999416.3.1656.peg
   MetaNetX MNXR4115

27. sirohydrochlorin dehydrogenase (NAD) (SHCHD2), EC 1.3.1.76, 2.1.1.107
   dihydrosirohydrochlorin + NAD+ => H+ + NADH + sirohydrochlorin  (cytoplasm)
   MetaNetX MNXR69898

28. sirohydrochlorin cobaltochelatase, irreversible (SHCHCC2), EC 4.99.1.3
   Co2+ + sirohydrochlorin => cobalt-precorrin 2 + H+  (cytoplasm)
   Genes: 999416.3.1594_3.peg or 999416.3.3071_4.peg or 999416.3.3072_3.peg
   MetaNetX MNXR85382

29. sirohydrochlorin ferrochelatase (SHCHF), EC 2.1.1.107, 1.3.1.76, 4.99.1.4
   Fe2+ + sirohydrochlorin => 3 H+ + Siroheme  (cytoplasm)
   Genes: HMPREF1075_RS14960 or HMPREF1075_RS07865
   MetaNetX MNXR69900

Genes: 999416.3.646_35.peg, 999416.3.648_33.peg, HMPREF1075_RS03235, 999416.3.644_37.peg, WP_029257277.1, 999416.3.1597_9_24.peg, 999416.3.1599_9.peg, 999416.3.1600_15_13.peg, 999416.3.1598_21_17.peg, 999416.3.1431_31.peg, 999416.3.3171_30.peg, 999416.3.1824_27.peg, 999416.3.1656.peg, HMPREF1075_RS03220, 999416.3.1594_3.peg, 999416.3.3071_4.peg, 999416.3.3072_3.peg, HMPREF1075_RS14960, HMPREF1075_RS07865, 999416.3.112.peg